A KEGG organism pathway
Organism: Burkholderia pseudomallei MSHR520 (Prokaryotes > Bacteria > Betaproteobacteria > Burkholderia)
The steps and any description are KEGG's general ones. This genome's genes are matched to them by orthology.

[Reactions]
- 1D-myo-Inositol 3-phosphate => myo-Inositol. 1D-myo-Inositol 3-phosphate + H2O <=> myo-Inositol + Orthophosphate (R01187, EC 3.1.3.25). Catalysed by myo-inositol-1(or 4)-monophosphatase: BBX_1694.
- 1-Phosphatidyl-D-myo-inositol => Inositol 1-phosphate. 1-Phosphatidyl-D-myo-inositol + H2O <=> Inositol 1-phosphate + 1,2-Diacyl-sn-glycerol (R03332, EC 3.1.4.3). Catalysed by phospholipase C: BBX_1487, BBX_2348, BBX_33, BBX_3776, BBX_5073, BBX_5886.
- Inositol 1-phosphate => myo-Inositol. Inositol 1-phosphate + H2O <=> myo-Inositol + Orthophosphate (R01185, EC 3.1.3.25). Catalysed by myo-inositol-1(or 4)-monophosphatase: BBX_1694.
- myo-Inositol <=> 2,4,6/3,5-Pentahydroxycyclohexanone. myo-Inositol + NAD+ <=> 2,4,6/3,5-Pentahydroxycyclohexanone + NADH + H+ (R01183, EC 1.1.1.18). Catalysed by myo-inositol 2-dehydrogenase / D-chiro-inositol 1-dehydrogenase: BBX_2463, BBX_2464.
- 2,4,6/3,5-Pentahydroxycyclohexanone <=> 3D-3,5/4-Trihydroxycyclohexane-1,2-dione. 2,4,6/3,5-Pentahydroxycyclohexanone <=> 3D-3,5/4-Trihydroxycyclohexane-1,2-dione + H2O (R02782, EC 4.2.1.44). Catalysed by inosose dehydratase: BBX_2471.
- 3D-3,5/4-Trihydroxycyclohexane-1,2-dione => 5-Deoxy-D-glucuronate. 3D-3,5/4-Trihydroxycyclohexane-1,2-dione + H2O <=> 5-Deoxy-D-glucuronate (R08603, EC 3.7.1.22). Catalysed by 3D-(3,5/4)-trihydroxycyclohexane-1,2-dione acylhydrolase (decyclizing): BBX_2470.
- 5-Deoxy-D-glucuronate <=> 2-Deoxy-5-keto-D-gluconic acid (R08503, EC 5.3.1.30). Catalysed by 5-deoxy-glucuronate isomerase: BBX_2472.
- 2-Deoxy-5-keto-D-gluconic acid => 2-Deoxy-5-keto-D-gluconic acid 6-phosphate. 2-Deoxy-5-keto-D-gluconic acid + ATP <=> 2-Deoxy-5-keto-D-gluconic acid 6-phosphate + ADP (R05661, EC 2.7.1.92). Catalysed by 5-dehydro-2-deoxygluconokinase: BBX_2469.
- 3-Oxopropanoate => Acetyl-CoA. 3-Oxopropanoate + CoA + NAD+ <=> Acetyl-CoA + CO2 + NADH + H+ (R00705, EC 1.2.1.18, 1.2.1.27). Catalysed by malonate-semialdehyde dehydrogenase (acetylating) / methylmalonate-semialdehyde dehydrogenase: mmsA (BBX_348), mmsA (BBX_5683), mmsA (BBX_5815).
- 3-Oxopropanoate => Acetyl-CoA. 3-Oxopropanoate + CoA + NADP+ <=> Acetyl-CoA + CO2 + NADPH + H+ (R00706, EC 1.2.1.18). Catalysed by malonate-semialdehyde dehydrogenase (acetylating) / methylmalonate-semialdehyde dehydrogenase: mmsA.
- Glycerone phosphate => D-Glyceraldehyde 3-phosphate. D-Glyceraldehyde 3-phosphate <=> Glycerone phosphate (R01015, EC 5.3.1.1). Catalysed by triosephosphate isomerase (TIM): tpiA (BBX_2760).
- myo-Inositol 4-phosphate => myo-Inositol. myo-Inositol 4-phosphate + H2O <=> myo-Inositol + Orthophosphate (R01186, EC 3.1.3.25). Catalysed by myo-inositol-1(or 4)-monophosphatase: BBX_1694.
- 1D-chiro-Inositol <=> 1-Keto-D-chiro-inositol. 1D-chiro-Inositol + NAD+ <=> 1-Keto-D-chiro-inositol + NADH + H+ (R09951, EC 1.1.1.369). Catalysed by myo-inositol 2-dehydrogenase / D-chiro-inositol 1-dehydrogenase: BBX_2463, BBX_2464.

The pathway described above: Inositol phosphate metabolism - Burkholderia pseudomallei MSHR520
KEGG pathway bpsd00562
Class: Metabolism > Carbohydrate metabolism
